Pathway: Terpenoid backbone biosynthesis - Lactobacillus helveticus H10
KEGG pathway lhl00900
Organism: Lactobacillus helveticus H10 (Prokaryotes > Bacteria > Bacilli > Lactobacillus)
Derived from the reference map by orthology, which does not show that the pathway is active here.
Class: Metabolism > Metabolism of terpenoids and polyketides

[C10-C20 isoprenoid biosynthesis, bacteria (module M00364, complete in this genome)]
(1) Dimethylallyl diphosphate + Isopentenyl diphosphate => Geranyl diphosphate. Dimethylallyl diphosphate + Isopentenyl diphosphate <=> Diphosphate + Geranyl diphosphate (R01658, EC 2.5.1.1). Catalysed by geranylgeranyl diphosphate synthase, type II: ispA (LBHH_0753).
(2) Geranyl diphosphate + Isopentenyl diphosphate => trans,trans-Farnesyl diphosphate. Geranyl diphosphate + Isopentenyl diphosphate <=> Diphosphate + trans,trans-Farnesyl diphosphate (R02003, EC 2.5.1.10). Catalysed by geranylgeranyl diphosphate synthase, type II: ispA.
(3) trans,trans-Farnesyl diphosphate + Isopentenyl diphosphate => Geranylgeranyl diphosphate. trans,trans-Farnesyl diphosphate + Isopentenyl diphosphate <=> Diphosphate + Geranylgeranyl diphosphate (R02061, EC 2.5.1.29). Catalysed by geranylgeranyl diphosphate synthase, type II: ispA.

[C5 isoprenoid biosynthesis, mevalonate pathway (module M00095, partly present)]
(1) Acetyl-CoA <=> Acetoacetyl-CoA. 2 Acetyl-CoA <=> CoA + Acetoacetyl-CoA (R00238, EC 2.3.1.9). Catalysed by acetyl-CoA C-acetyltransferase: LBHH_1491.
(2) Acetoacetyl-CoA + Acetyl-CoA => (S)-3-Hydroxy-3-methylglutaryl-CoA. (S)-3-Hydroxy-3-methylglutaryl-CoA + CoA <=> Acetyl-CoA + H2O + Acetoacetyl-CoA (R01978, EC 2.3.3.10). Catalysed by hydroxymethylglutaryl-CoA synthase: LBHH_1489.
(3) (S)-3-Hydroxy-3-methylglutaryl-CoA => (R)-Mevalonate. Reaction R02082. No gene is listed for this step.
(4) (R)-Mevalonate => (R)-5-Phosphomevalonate. ATP + (R)-Mevalonate <=> ADP + (R)-5-Phosphomevalonate (R02245, EC 2.7.1.36). Catalysed by mevalonate kinase: LBHH_0884.
(5) (R)-5-Phosphomevalonate => (R)-5-Diphosphomevalonate. ATP + (R)-5-Phosphomevalonate <=> ADP + (R)-5-Diphosphomevalonate (R03245, EC 2.7.4.2). Catalysed by phosphomevalonate kinase: LBHH_0882.
(6) (R)-5-Diphosphomevalonate => Isopentenyl diphosphate. ATP + (R)-5-Diphosphomevalonate <=> ADP + Orthophosphate + Isopentenyl diphosphate + CO2 (R01121, EC 4.1.1.33). Catalysed by diphosphomevalonate decarboxylase: LBHH_0883.
(7) Isopentenyl diphosphate <=> Dimethylallyl diphosphate (R01123, EC 5.3.3.2). Catalysed by isopentenyl-diphosphate Delta-isomerase: LBHH_0881.

[Further reactions]
- (S)-3-Hydroxy-3-methylglutaryl-CoA <=> (R)-Mevalonate. (R)-Mevalonate + CoA + 2 NAD+ <=> (S)-3-Hydroxy-3-methylglutaryl-CoA + 2 NADH + 2 H+ (R02081, EC 1.1.1.88). Catalysed by hydroxymethylglutaryl-CoA reductase: LBHH_1490.
- D-Glyceraldehyde 3-phosphate + Pyruvate <=> 1-Deoxy-D-xylulose 5-phosphate. Pyruvate + D-Glyceraldehyde 3-phosphate <=> 1-Deoxy-D-xylulose 5-phosphate + CO2 (R05636, EC 2.2.1.7). Catalysed by 1-deoxy-D-xylulose-5-phosphate synthase: dxs (LBHH_0337).

[Modules complete in this genome]
- C10-C20 isoprenoid biosynthesis, bacteria (M00364)
